Phenylalanine, tyrosine and tryptophan biosynthesis in an organism or community that the file does not name
Subsystem of bin24.fa_assembly.RAST.mdl (vicru93/Community-scale-metabolic-modelling-in-AD), a genome-scale metabolic model of an organism or community that the file does not name. It holds 17 reactions and 27 genes.
The model file names no subsystems; reactions are grouped by the subsystem or pathway that their identifiers have in BiGG, VMH, KEGG or MetaCyc, so a group may be only a fragment of its pathway.

1. (1S,2R)-1-C-(indol-3-yl)glycerol 3-phosphate D-glyceraldehyde-3-phosphate-lyase (rxn01682_c0), EC 4.1.2.8, 4.2.1.20
   Indoleglycerol phosphate <-> Glyceraldehyde3-phosphate + indol  (cytosol)
   Genes: bin24.fa_assembly.RAST.CDS.2429_mRNA and bin24.fa_assembly.RAST.CDS.2075 and bin24.fa_assembly.RAST.CDS.2429 and bin24.fa_assembly.RAST.CDS.2075_mRNA
   Rhea 14084; KEGG R02340; MetaNetX MNXR99889

2. L-serine hydro-lyase (adding indole; L-tryptophan-forming) (rxn00474_c0), EC 4.2.1.122, 4.2.1.20
   L-Serine + indol -> H2O + L-Tryptophan  (cytosol)
   Genes: bin24.fa_assembly.RAST.CDS.2429_mRNA and bin24.fa_assembly.RAST.CDS.2075 and bin24.fa_assembly.RAST.CDS.2429 and bin24.fa_assembly.RAST.CDS.2075_mRNA
   Rhea 26437, 26435; KEGG R00674; MetaNetX MNXR104946

3. ATP:shikimate 3-phosphotransferase (rxn01739_c0), EC 2.7.1.71
   ATP + Shikimate -> ADP + H+ + 3-phosphoshikimate  (cytosol)
   Genes: bin24.fa_assembly.RAST.CDS.1506 and bin24.fa_assembly.RAST.CDS.1506_mRNA
   Rhea 13124; KEGG R02412; MetaNetX MNXR104379

4. Phosphoenolpyruvate:3-phosphoshikimate 5-O-(1-carboxyvinyl)-transferase (rxn02476_c0), EC 2.5.1.19
   Phosphoenolpyruvate + 3-phosphoshikimate -> Phosphate + 5-O--1-Carboxyvinyl-3-phosphoshikimate  (cytosol)
   Rhea 21259; KEGG R03460; MetaNetX MNXR103226

5. 5-O-(1-Carboxyvinyl)-3-phosphoshikimate phosphate-lyase (chorismate-forming) (rxn01255_c0), EC 4.2.3.5
   5-O--1-Carboxyvinyl-3-phosphoshikimate -> Phosphate + Chorismate  (cytosol)
   Rhea 21023, 21021; KEGG R01714; MetaNetX MNXR96709

6. Chorismate pyruvate-lyase (amino-accepting) (rxn00727_c0), EC 4.1.3.27
   L-Glutamine + Chorismate -> Pyruvate + L-Glutamate + H+ + Anthranilate  (cytosol)
   Genes: bin24.fa_assembly.RAST.CDS.319 and bin24.fa_assembly.RAST.CDS.1928 and bin24.fa_assembly.RAST.CDS.319_mRNA and bin24.fa_assembly.RAST.CDS.1928_mRNA
   Rhea 21735; KEGG R00986; MetaNetX MNXR95843

7. N-(5-Phospho-D-ribosyl)anthranilate:pyrophosphate phosphoribosyl-transferase (rxn00791_c0), EC 2.4.2.18
   Anthranilate + PRPP -> PPi + H+ + N-5-phosphoribosyl-anthranilate  (cytosol)
   Genes: bin24.fa_assembly.RAST.CDS.1845_mRNA and bin24.fa_assembly.RAST.CDS.1845
   Rhea 11771; KEGG R01073; MetaNetX MNXR95842

8. Chorismate pyruvatemutase (rxn01256_c0), EC 5.4.99.5
   Chorismate -> Prephenate  (cytosol)
   Genes: bin24.fa_assembly.RAST.CDS.1616 or (bin24.fa_assembly.RAST.CDS.1865 and bin24.fa_assembly.RAST.CDS.1865_mRNA) or bin24.fa_assembly.RAST.CDS.1616
   Rhea 13900; KEGG R01715; MetaNetX MNXR96708

9. prephenate hydro-lyase (decarboxylating; phenylpyruvate-forming) (rxn01000_c0), EC 4.2.1.51, 4.2.1.91
   H+ + Prephenate -> H2O + CO2 + Phenylpyruvate  (cytosol)
   Genes: bin24.fa_assembly.RAST.CDS.1616 or bin24.fa_assembly.RAST.CDS.1616
   Rhea 21651; KEGG R01373; MetaNetX MNXR138717, MNXR126086

10. L-arogenate:2-oxoglutarate aminotransferase (rxn01270_c0), EC 2.6.1.78, 2.6.1.57
   L-Aspartate + Prephenate -> Oxaloacetate + Pretyrosine  (cytosol)
   Rhea 20448; KEGG R01731; MetaNetX MNXR107146

11. L-arogenate:NADP+ oxidoreductase (rxn00526_c0), EC 1.3.1.78, 1.3.1.79
   NADP + Pretyrosine -> NADPH + CO2 + L-Tyrosine  (cytosol)
   Genes: bin24.fa_assembly.RAST.CDS.999 and bin24.fa_assembly.RAST.CDS.999_mRNA
   Rhea 15418, 15420; KEGG R00733; MetaNetX MNXR106659

12. L-arogenate:NAD+ oxidoreductase (rxn00525_c0), EC 1.3.1.43, 1.3.1.79
   NAD + Pretyrosine -> NADH + CO2 + L-Tyrosine  (cytosol)
   Genes: bin24.fa_assembly.RAST.CDS.999 and bin24.fa_assembly.RAST.CDS.999_mRNA
   Rhea 12257; KEGG R00732; MetaNetX MNXR106658

13. chorismate pyruvate-lyase (amino-accepting; anthranilate-forming) (rxn00726_c0), EC 4.1.3.27
   NH3 + Chorismate -> H2O + Pyruvate + H+ + Anthranilate  (cytosol)
   Genes: bin24.fa_assembly.RAST.CDS.319 and bin24.fa_assembly.RAST.CDS.1928 and bin24.fa_assembly.RAST.CDS.319_mRNA and bin24.fa_assembly.RAST.CDS.1928_mRNA
   KEGG R00985; MetaNetX MNXR95844

14. Shikimate:NADP+ 3-oxidoreductase (rxn01740_c0), EC 1.1.1.282, 1.1.1.25
   NADP + Shikimate <-> NADPH + H+ + 3-Dehydroshikimate  (cytosol)
   Genes: bin24.fa_assembly.RAST.CDS.2382 and bin24.fa_assembly.RAST.CDS.1505_mRNA and bin24.fa_assembly.RAST.CDS.493 and bin24.fa_assembly.RAST.CDS.2382_mRNA and bin24.fa_assembly.RAST.CDS.1490 and bin24.fa_assembly.RAST.CDS.1505
   Rhea 17739, 17740; KEGG R02413; MetaNetX MNXR104378

15. Phosphoenolpyruvate:D-erythrose-4-phosphate C-(1-carboxyvinyl)transferase (phosphate hydrolysing, 2-carboxy-2-oxoethyl-forming) (rxn01332_c0), EC 2.5.1.54, 4.1.2.15
   H2O + Phosphoenolpyruvate + D-Erythrose4-phosphate -> Phosphate + DAHP  (cytosol)
   Genes: bin24.fa_assembly.RAST.CDS.1618 and bin24.fa_assembly.RAST.CDS.1618_mRNA
   Rhea 14720; KEGG R01826; MetaNetX MNXR97218

16. 2-Dehydro-3-deoxy-D-arabino-heptonate 7-phosphate phosphate-lyase (cyclyzing) (rxn02212_c0), EC 4.2.3.4
   DAHP -> Phosphate + 5-Dehydroquinate  (cytosol)
   Genes: bin24.fa_assembly.RAST.CDS.1132 and bin24.fa_assembly.RAST.CDS.1132_mRNA
   Rhea 21969, 21971; KEGG R03083; MetaNetX MNXR97447

17. 3-Dehydroquinate hydro-lyase (rxn02213_c0), EC 4.2.1.10
   5-Dehydroquinate -> H2O + 3-Dehydroshikimate  (cytosol)
   Genes: bin24.fa_assembly.RAST.CDS.1490 and bin24.fa_assembly.RAST.CDS.493
   Rhea 21099; KEGG R03084; MetaNetX MNXR97449

Genes: bin24.fa_assembly.RAST.CDS.2429_mRNA, bin24.fa_assembly.RAST.CDS.2075, bin24.fa_assembly.RAST.CDS.2429, bin24.fa_assembly.RAST.CDS.2075_mRNA, bin24.fa_assembly.RAST.CDS.999, bin24.fa_assembly.RAST.CDS.999_mRNA, bin24.fa_assembly.RAST.CDS.1506, bin24.fa_assembly.RAST.CDS.1506_mRNA, bin24.fa_assembly.RAST.CDS.1132, bin24.fa_assembly.RAST.CDS.1132_mRNA, bin24.fa_assembly.RAST.CDS.319, bin24.fa_assembly.RAST.CDS.1928, bin24.fa_assembly.RAST.CDS.319_mRNA, bin24.fa_assembly.RAST.CDS.1928_mRNA, bin24.fa_assembly.RAST.CDS.1616, bin24.fa_assembly.RAST.CDS.1865, bin24.fa_assembly.RAST.CDS.1865_mRNA, bin24.fa_assembly.RAST.CDS.2382, bin24.fa_assembly.RAST.CDS.1505_mRNA, bin24.fa_assembly.RAST.CDS.493, bin24.fa_assembly.RAST.CDS.2382_mRNA, bin24.fa_assembly.RAST.CDS.1490, bin24.fa_assembly.RAST.CDS.1505, bin24.fa_assembly.RAST.CDS.1845_mRNA, bin24.fa_assembly.RAST.CDS.1845, bin24.fa_assembly.RAST.CDS.1618, bin24.fa_assembly.RAST.CDS.1618_mRNA